A KEGG organism pathway
Organism: Cedecea neteri M006 (Prokaryotes > Bacteria > Enterobacteria > Cedecea)
Derived from the reference map by orthology, which does not show that the pathway is active here.

[Reaction sequence 1 (genes listed for only part of it)]
Step 1: Sulfur-carrier protein => Adenylyl-[sulfur-carrier protein]. Sulfur-carrier protein + ATP <=> Adenylyl-[sulfur-carrier protein] + Diphosphate (R07459, EC 2.7.7.73). Catalysed by sulfur carrier protein ThiS adenylyltransferase: LH23_06450.
Step 2: Adenylyl-[sulfur-carrier protein] => Thiocarboxy-[sulfur-carrier protein]. [Enzyme]-S-sulfanylcysteine + Adenylyl-[sulfur-carrier protein] + Reduced acceptor <=> AMP + Thiocarboxy-[sulfur-carrier protein] + [Enzyme]-cysteine + Acceptor (R07461, EC 2.8.1.4). Catalysed by tRNA uracil 4-sulfurtransferase: LH23_10195.
Step 3: New starting compound: L-Tyrosine => Iminoglycine. L-Tyrosine + S-Adenosyl-L-methionine + Reduced acceptor <=> Iminoglycine + 4-Cresol + 5'-Deoxyadenosine + L-Methionine + Acceptor (R10246, EC 4.1.99.19). Catalysed by 2-iminoacetate synthase: thiH (LH23_06435).
Step 4: 1-Deoxy-D-xylulose 5-phosphate + Iminoglycine + Thiocarboxy-[sulfur-carrier protein] => 2-[(2R,5Z)-2-Carboxy-4-methylthiazol-5(2H)-ylidene]ethyl phosphate. 1-Deoxy-D-xylulose 5-phosphate + Iminoglycine + Thiocarboxy-[sulfur-carrier protein] <=> 2-[(2R,5Z)-2-Carboxy-4-methylthiazol-5(2H)-ylidene]ethyl phosphate + Sulfur-carrier protein + 2 H2O (R10247, EC 2.8.1.10). Catalysed by thiazole synthase: LH23_06440.
Step 5: 2-[(2R,5Z)-2-Carboxy-4-methylthiazol-5(2H)-ylidene]ethyl phosphate => 2-(2-Carboxy-4-methylthiazol-5-yl)ethyl phosphate. Reaction R09977. No gene is listed for this step.
Step 6: New starting compound: Aminoimidazole ribotide => 4-Amino-2-methyl-5-(phosphooxymethyl)pyrimidine. Aminoimidazole ribotide + S-Adenosyl-L-methionine <=> 4-Amino-2-methyl-5-(phosphooxymethyl)pyrimidine + 5'-Deoxyadenosine + L-Methionine + Formate + CO (R03472, EC 4.1.99.17). Catalysed by phosphomethylpyrimidine synthase: LH23_06460.
Step 7: 4-Amino-2-methyl-5-(phosphooxymethyl)pyrimidine => 4-Amino-5-hydroxymethyl-2-methylpyrimidine diphosphate. ATP + 4-Amino-2-methyl-5-(phosphooxymethyl)pyrimidine <=> ADP + 4-Amino-5-hydroxymethyl-2-methylpyrimidine diphosphate (R04509, EC 2.7.4.7). Catalysed by hydroxymethylpyrimidine/phosphomethylpyrimidine kinase: LH23_20885.
Step 8: 4-Amino-5-hydroxymethyl-2-methylpyrimidine diphosphate + 2-(2-Carboxy-4-methylthiazol-5-yl)ethyl phosphate => Thiamin monophosphate. 4-Amino-5-hydroxymethyl-2-methylpyrimidine diphosphate + 2-(2-Carboxy-4-methylthiazol-5-yl)ethyl phosphate <=> Thiamin monophosphate + Diphosphate + CO2 (R10712, EC 2.5.1.3). Catalysed by thiamine-phosphate pyrophosphorylase: LH23_06455.
Step 9: Thiamin monophosphate => Thiamin diphosphate. ATP + Thiamin monophosphate <=> ADP + Thiamin diphosphate (R00617, EC 2.7.4.16). Catalysed by thiamine-monophosphate kinase: LH23_10170.

[Reaction sequence 2]
Step 1: 5-(2-Hydroxyethyl)-4-methylthiazole => 4-Methyl-5-(2-phosphooxyethyl)thiazole. ATP + 5-(2-Hydroxyethyl)-4-methylthiazole <=> ADP + 4-Methyl-5-(2-phosphooxyethyl)thiazole (R04448, EC 2.7.1.50). Catalysed by hydroxyethylthiazole kinase: LH23_20890.
Step 2: New starting compound: 4-Amino-5-hydroxymethyl-2-methylpyrimidine => 4-Amino-2-methyl-5-(phosphooxymethyl)pyrimidine. ATP + 4-Amino-5-hydroxymethyl-2-methylpyrimidine <=> ADP + 4-Amino-2-methyl-5-(phosphooxymethyl)pyrimidine (R03471, EC 2.7.1.49). Catalysed by hydroxymethylpyrimidine/phosphomethylpyrimidine kinase: LH23_20885.
Step 3: 4-Amino-2-methyl-5-(phosphooxymethyl)pyrimidine => 4-Amino-5-hydroxymethyl-2-methylpyrimidine diphosphate. Reaction R04509 (LH23_20885), as in step 7 of reaction sequence 1.
Step 4: 4-Amino-5-hydroxymethyl-2-methylpyrimidine diphosphate + 4-Methyl-5-(2-phosphooxyethyl)thiazole => Thiamin monophosphate. 4-Amino-5-hydroxymethyl-2-methylpyrimidine diphosphate + 4-Methyl-5-(2-phosphooxyethyl)thiazole <=> Diphosphate + Thiamin monophosphate (R03223, EC 2.5.1.3). Catalysed by thiamine-phosphate pyrophosphorylase: LH23_06455.

[Further reactions]
  Thiamin monophosphate => Thiamine. Thiamin monophosphate + H2O <=> Thiamine + Orthophosphate (R02135, EC 3.1.3.1, 3.1.3.100). Catalysed by alkaline phosphatase: LH23_09990; ribosome biogenesis GTPase / thiamine phosphate phosphatase: LH23_07605.
  Thiamin diphosphate => Thiamin monophosphate. Thiamin diphosphate + H2O <=> Thiamin monophosphate + Orthophosphate (R00615, EC 3.6.1.-). Catalysed by ribosome biogenesis GTPase / thiamine phosphate phosphatase: LH23_07605.
  Thiamin diphosphate => Thiamin triphosphate. Thiamin diphosphate + ADP <=> Thiamin triphosphate + AMP (R11319, EC 2.7.4.3). Catalysed by adenylate kinase: adk (LH23_22735).
  Thiamine => 4-Amino-5-hydroxymethyl-2-methylpyrimidine + 5-(2-Hydroxyethyl)-4-methylthiazole. Thiamine + H2O <=> 4-Amino-5-hydroxymethyl-2-methylpyrimidine + 5-(2-Hydroxyethyl)-4-methylthiazole + H+ (R02133, EC 3.5.99.2). Catalysed by thiaminase (transcriptional activator TenA): LH23_17375, LH23_20215.
  Thiamine => Thiamin monophosphate. ATP + Thiamine <=> ADP + Thiamin monophosphate (R02134, EC 2.7.1.89). Catalysed by thiamine kinase: thiK (LH23_13775).
  4-Amino-5-aminomethyl-2-methylpyrimidine => 4-Amino-5-hydroxymethyl-2-methylpyrimidine. 4-Amino-5-aminomethyl-2-methylpyrimidine + H2O <=> 4-Amino-5-hydroxymethyl-2-methylpyrimidine + Ammonia (R09993, EC 3.5.99.2). Catalysed by thiaminase (transcriptional activator TenA): LH23_17375, LH23_20215.
  D-Glyceraldehyde 3-phosphate + Pyruvate => 1-Deoxy-D-xylulose 5-phosphate. Pyruvate + D-Glyceraldehyde 3-phosphate <=> 1-Deoxy-D-xylulose 5-phosphate + CO2 (R05636, EC 2.2.1.7). Catalysed by 1-deoxy-D-xylulose-5-phosphate synthase: LH23_10180.
  [Enzyme]-cysteine + L-Cysteine => [Enzyme]-S-sulfanylcysteine. [Enzyme]-cysteine + L-Cysteine <=> [Enzyme]-S-sulfanylcysteine + L-Alanine (R07460, EC 2.8.1.7). Catalysed by cysteine desulfurase: LH23_23255.

Name of this pathway: Thiamine metabolism - Cedecea neteri M006
KEGG pathway cem00730
Class: Metabolism > Metabolism of cofactors and vitamins

[Modules complete in this genome]
  Thiamine biosynthesis, prokaryotes, AIR (+ DXP/tyrosine) => TMP/TPP (M00127)
  Thiamine salvage pathway, HMP/HET => TMP (M00899)
